One subsystem of AGORA2 Escherichia coli O111 H11 str CVM9553, a genome-scale metabolic model of Escherichia coli O111 H11 str CVM9553, version 2.01: 10 reactions and 15 genes.

1. Alanine Racemase, EC 5.1.1.1
   L-alanine ⇌ D-alanine  (cytosol)
   Genes: 1165947.3.1757.peg or 1165947.3.2342.peg

2. D-alanine--D-alanine ligase (EC 6.3.2.4)
   2 D-alanine + ATP → ADP + D-Alanyl-D-alanine + H+ + phosphate  (cytosol)

3. D-Amino acid dehydrogenase, EC 1.4.99.1
   D-alanine + FAD + H2O → FADH2 + Ammonium + Pyruvate  (cytosol)
   Genes: BC10_RS12360

4. Argininosuccinate Lyase, EC 4.3.2.1
   N(omega)-(L-Arginino)succinate ⇌ L-arginine + Fumarate  (cytosol)
   Genes: 1165947.3.460_25.peg or 1165947.3.4811_26.peg

5. Argininosuccinate Synthase, EC 6.3.4.5
   L-aspartate + ATP + L-citrulline → AMP + N(omega)-(L-Arginino)succinate + H+ + Diphosphate  (cytosol)
   Genes: 1165947.3.101_23.peg

6. Asparagine Synthase (Glutamine-Hydrolysing), EC 6.3.5.4
   L-aspartate + ATP + L-glutamine + H2O → AMP + L-asparagine + L-glutamate + H+ + Diphosphate  (cytosol)
   Genes: 1165947.3.4396_11.peg

7. L-Asparagine Amidohydrolase / Cyanoamino Acid Metabolism / Nitrogen Metabolism Ec:3.5.1.1 Ec:3.5.1.38
   L-asparagine + H2O → L-aspartate + Ammonium  (cytosol)
   Genes: 1165947.3.2424_16.peg or 1165947.3.5551_15.peg

8. asparagine synthetase, EC 6.3.1.1
   L-aspartate + ATP + Ammonium → AMP + L-asparagine + H+ + Diphosphate  (cytosol)
   Genes: 1165947.3.825.peg

9. L-aspartase, EC 4.3.1.1
   L-aspartate → Fumarate + Ammonium  (cytosol)
   Genes: BC10_RS04680

10. Aspartate Transaminase, EC 2.6.1.1
   2-Oxoglutarate + L-aspartate ⇌ L-glutamate + Oxaloacetate  (cytosol)
   Genes: 1165947.3.1159.peg or 1165947.3.2696.peg or 1165947.3.5003.peg or 1165947.3.5004.peg

Genes: 1165947.3.1757.peg, 1165947.3.2342.peg, 1165947.3.460_25.peg, 1165947.3.4811_26.peg, 1165947.3.101_23.peg, 1165947.3.4396_11.peg, 1165947.3.825.peg, BC10_RS04680, 1165947.3.1159.peg, 1165947.3.2696.peg, 1165947.3.5003.peg, 1165947.3.5004.peg, BC10_RS12360, 1165947.3.2424_16.peg, 1165947.3.5551_15.peg

Subsystem: Alanine and aspartate metabolism